Biotin metabolism in Bifidobacterium bifidum
Subsystem of 1681.0 (lanl/friendlyNets), a genome-scale metabolic model of Bifidobacterium bifidum. It holds 3 reactions and 2 genes.
The model file names no subsystems; reactions are grouped by the subsystem or pathway that their identifiers have in BiGG, VMH, KEGG or MetaCyc, so a group may be only a fragment of its pathway.

1. Biotin:CoA ligase (AMP-forming), EC 6.2.1.11, 6.3.4.10, 6.3.4.11
   BIOT + ATP => PPi + Biotinyl-5-AMP  (cytosol)
   Genes: WP_021648154.1 or WP_053825295.1

2. Biotinyl-5'-AMP:apo-[carboxylase] ligase (AMP-forming), EC 6.3.4.10, 6.3.4.11, 6.3.4.15
   Biotinyl-5-AMP + Apo-[carboxylase] <=> AMP + H+ + Holo-[carboxylase]  (cytosol)
   Genes: WP_021648154.1 or WP_053825295.1

3. S-Adenosyl-L-methionine:8-amino-7-oxononanoate aminotransferase, EC 2.6.1.62
   8-Amino-7-oxononanoate + S-Adenosyl-L-methionine => 7-8-Diaminononanoate + S-Adenosyl-4-methylthio-2-oxobutanoate  (cytosol)